One subsystem of Xylella fastidiosa 9a5c (ModelSEED/ProjectNotebooks), a genome-scale metabolic model of Xylella fastidiosa 9a5c: 11 reactions and 10 genes.
The model file names no subsystems; reactions are grouped by the subsystem or pathway that their identifiers have in BiGG, VMH, KEGG or MetaCyc, so a group may be only a fragment of its pathway.

1. ATP:D-ribose 5-phosphotransferase, EC 2.7.1.15
   ATP + D-Ribose ⇌ ADP + ribose-5-phosphate  (cytosol)
   Genes: peg_363

2. ATP:D-ribose-5-phosphate pyrophosphotransferase, EC 2.7.6.1
   ATP + ribose-5-phosphate ⇌ AMP + PRPP  (cytosol)
   Genes: peg_2628

3. D-Ribose-5-phosphate ketol-isomerase, EC 5.3.1.6
   ribose-5-phosphate ⇌ D-Ribulose5-phosphate  (cytosol)
   Genes: peg_2004

4. D-Ribulose-5-phosphate 3-epimerase, EC 5.1.3.1
   D-Ribulose5-phosphate ⇌ D-Xylulose5-phosphate  (cytosol)
   Genes: peg_208

5. Sedoheptulose-7-phosphate:D-glyceraldehyde-3-phosphate, EC 2.2.1.1
   Sedoheptulose7-phosphate + Glyceraldehyde3-phosphate ⇌ D-Xylulose5-phosphate + ribose-5-phosphate  (cytosol)
   Genes: peg_1925

6. Deoxyribokinase, EC 2.7.1.15
   deoxyribose-5-phosphate + ADP ⇌ Thyminose + ATP  (cytosol)
   Genes: peg_363

7. beta-D-Glucose-6-phosphate:NADP+ 1-oxoreductase, EC 1.1.1.49
   beta-D-Glucose 6-phosphate + NADP ⇌ H+ + NADPH + 6-phospho-D-glucono-1-5-lactone  (cytosol)
   Genes: peg_1062

8. 6-Phospho-D-glucono-1,5-lactone lactonohydrolase, EC 3.1.1.31
   H2O + 6-phospho-D-glucono-1-5-lactone ⇌ 6-Phospho-D-gluconate + H+  (cytosol)
   Genes: peg_1060

9. 6-Phospho-D-gluconate hydro-lyase, EC 4.2.1.12
   6-Phospho-D-gluconate → H2O + 2-Keto-3-deoxy-6-phosphogluconate  (cytosol)
   Genes: peg_1059

10. 2-dehydro-3-deoxy-D-gluconate-6-phosphate, EC 4.1.2.-, 4.1.2.14
   2-Keto-3-deoxy-6-phosphogluconate ⇌ Pyruvate + Glyceraldehyde3-phosphate  (cytosol)
   Genes: peg_1058

11. D-Glucono-1,5-lactone lactonohydrolase, EC 3.1.1.17
   H2O + Gluconolactone ⇌ GLCN + H+  (cytosol)
   Genes: peg_1293

Subsystem: Pentose phosphate pathway